1262991.0 (lanl/friendlyNets), a genome-scale metabolic model of Firmicutes bacterium CAG:882: subsystems with one or two reactions
The model file names no subsystems; reactions are grouped by the subsystem or pathway that their identifiers have in BiGG, VMH, KEGG or MetaCyc, so a group may be only a fragment of its pathway.

Biosynthesis of siderophore group nonribosomal peptides
- H2O + Isochorismate → Pyruvate + 2,3-Dihydroxy-2,3-dihydrobenzoate in the cytosol. Isochorismate pyruvate-hydrolase (EC 3.3.2.1), encoded by CDD66039.1.

Lysine degradation
- L-Lysine + H+ → Cadaverine + CO2 in the cytosol. L-lysine carboxy-lyase (cadaverine-forming) (EC 4.1.1.18), encoded by CDD66605.1.
- 2-Oxo-6-aminocaproate → delta1-Piperideine-2-carboxylate + H2O + H+ in the cytosol. 6-Amino-2-oxohexanoate cyclation, no gene assigned.

S-adenosyl-L-methionine cycle I
- S-Ribosylhomocysteine → Homocysteine + 4-5-dihydroxy-2-3-pentanedione in the cytosol. S-ribosylhomocysteine lyase (EC 4.4.1.21), encoded by CDD65931.1.

Methane metabolism
- D-fructose-6-phosphate + ATP → D-fructose-1,6-bisphosphate + ADP + H+ in the cytosol. ATP:D-fructose-6-phosphate 1-phosphotransferase (EC 2.7.1.11), encoded by CDD65977.1 or CDD63271.1.
- D-fructose-1,6-bisphosphate ⇌ Glycerone-phosphate + Glyceraldehyde3-phosphate in the cytosol. D-fructose-1,6-bisphosphate D-glyceraldehyde-3-phosphate-lyase (glycerone-phosphate-forming) (EC 4.1.2.13), encoded by CDD65329.1.

(aminomethyl)phosphonate degradation
- H2O + PPi → 2 Phosphate + H+ in the cytosol. diphosphate phosphohydrolase (EC 3.6.1.1), encoded by CDD66515.1.

Taurine and hypotaurine metabolism
- ATP + Acetate ⇌ Acetylphosphate + ADP in the cytosol. ATP:acetate phosphotransferase (EC 2.7.2.1, 2.7.2.15), encoded by CDD65767.1.
- Phosphate + Acetyl-CoA ⇌ CoA + Acetylphosphate in the cytosol. acetyl-CoA:phosphate acetyltransferase (EC 2.3.1.8), encoded by CDD65766.1.

2-deoxy-D-glucose 6-phosphate degradation
- 2-Deoxy-D-gluconate + NAD ⇌ 3-Dehydro-2-deoxy-D-gluconate + NADH + H+ in the cytosol. 2-deoxy-D-gluconate 3-dehydrogenase (EC 1.1.1.125), encoded by CDD63614.1.

poly(ribitol phosphate) wall teichoic acid biosynthesis I (B. subtilis)
- UDP-N-acetyl-D-mannosamine + Undecaprenyl diphospho N-acetyl-glucosamine ⇌ N-Acetyl-beta-D-mannosaminyl-1,4-N-acetyl-D- glucosaminyldiphosphoundecaprenol + UDP in the cytosol. UDP-N-acetyl-D-mannosamine:N-acetyl-beta-D-glucosaminyldiphosphoundecaprenol beta-1,4-N-acetylmannosaminyltransferase (EC 2.4.1.187), encoded by CDD64452.1.

L-lysine biosynthesis I
- L-Aspartate4-semialdehyde + Pyruvate → Dihydrodipicolinate + 2 H2O + H+ in the cytosol. L-Aspartate-4-semialdehyde hydro-lyase (adding pyruvate and cyclizing) (EC 4.2.1.52), encoded by CDD64096.1.

Riboflavin metabolism
- Riboflavin + ATP → FMN + ADP + H+ in the cytosol. ATP:riboflavin 5'-phosphotransferase (EC 2.7.1.26), encoded by CDD65684.1.
- ATP + FMN → FAD + PPi in the cytosol. ATP:FMN adenylyltransferase (EC 2.7.7.2), encoded by CDD65684.1.

Carbon fixation in photosynthetic organisms
- Sedoheptulose 1,7-bisphosphate ⇌ D-Erythrose4-phosphate + Glycerone-phosphate in the cytosol. Sedoheptulose 1,7-bisphosphate D-glyceraldehyde-3-phosphate-lyase (EC 4.1.2.-, 4.1.2.13), encoded by CDD65329.1.
- D-fructose-6-phosphate + Glyceraldehyde3-phosphate ⇌ D-Xylulose5-phosphate + D-Erythrose4-phosphate in the cytosol. D-Fructose 6-phosphate:D-glyceraldehyde-3-phosphate glycolaldehyde transferase (EC 2.2.1.1), encoded by CDD66187.1 or CDD65962.1 or CDD66188.1.

Glyoxylate and dicarboxylate metabolism
- Tartrate → H2O + Oxaloacetate in the cytosol. (R,R)-tartrate hydro-lyase (oxaloacetate-forming) (EC 4.2.1.32), encoded by CDD63839.1 or CDD66412.1 or CDD63840.1 or CDD66411.1.
- 4-Hydroxy-2-oxoglutarate ⇌ Pyruvate + Glyoxalate in the cytosol. 4-hydroxy-2-oxoglutarate glyoxylate-lyase (pyruvate-forming) (EC 4.1.3.16, 4.1.3.42), encoded by CDD66834.1 and CDD66834.1.

Nitrogen metabolism
- H2O + NAD + NH3 ⇌ Hydroxylamine + NADH + 2 H+ in the cytosol. ammonia:NAD+ oxidoreductase (EC 1.7.1.10, 1.7.99.1), encoded by CDD63367.1.
- Carbamate + 2 H+ → CO2 + NH3 in the cytosol. carbamate hydro-lyase (EC 3.5.1.110, 4.2.1.104), no gene assigned.

rubber biosynthesis
- Farnesyldiphosphate + Isopentenyldiphosphate → trans,trans,cis-Geranylgeranyl diphosphate + PPi + H+ in the cytosol. Farnesyl diphosphate:Isopentenyl diphosphate farnesyl cistransferase (EC 2.5.1.-), encoded by CDD65709.1.

glycerol degradation V
- Glycerone + Phosphoenolpyruvate ⇌ Pyruvate + Glycerone-phosphate in the cytosol. Phosphoenolpyruvate:glycerone phosphotransferase (EC 2.7.1.121), encoded by CDD63269.1 or CDD63320.1.

Glutathione metabolism
- H2O + Cys-Gly ⇌ Glycine + L-Cysteine in the cytosol. L-cysteinylglycine dipeptidase (EC 3.4.11.1, 3.4.11.2, 3.4.11.23), encoded by CDD63545.1 or CDD64658.1.
- L-Glutamate + Cys-Gly → H2O + GSH in the cytosol. glutathione gamma-glutamylaminopeptidase (EC 2.3.2.2, 3.4.19.13), no gene assigned.

ATP biosynthesis
- ADP [cytosol] + Phosphate [cytosol] + 4 H+ [extracellular space] ⇌ H2O [cytosol] + ATP [cytosol] + 3 H+ [cytosol]. F(1)-ATPase (EC 3.6.3.14, 7.1.2.2), encoded by CDD66489.1 or CDD66133.1 or (CDD66487.1 and (CDD66504.1 or CDD66484.1) and (CDD66485.1 or CDD66505.1) and (CDD66480.1 or CDD66503.1) and (CDD66486.1 or CDD66506.1)) or CDD66488.1 or CDD66490.1 or CDD66132.1.

D-Alanine metabolism
- L-Alanine ⇌ D-Alanine in the cytosol. alanine racemase (EC 5.1.1.1), encoded by CDD63763.1.
- ATP + 2 D-Alanine → ADP + Phosphate + H+ + Ala-Ala in the cytosol. D-AlanineD-Alanine ligase (ADP-forming) (EC 6.3.2.4), encoded by CDD64535.1.

superpathway of methylglyoxal degradation
- D-Lactate + Ubiquinone-8 → Pyruvate + Ubiquinol-8 in the cytosol. D-lactate dehydrogenase (EC 1.1.-.-, 1.1.2.4, 1.1.5.-), encoded by CDD66741.1.

ophiobolin F biosynthesis
- Geranylgeranyl diphosphate + Isopentenyldiphosphate → pendp + PPi + H+ in the cytosol. geranylgeranyl-diphosphate:isopentenyl-diphosphate transtransferase (EC 2.5.1.81), encoded by CDD65740.1.

Sulfur metabolism
- 3-phosphoadenylylsulfate + trdrd → Adenosine 3-5-bisphosphate + H+ + Sulfite + trdox in the cytosol. adenosine 3',5'-bisphosphate,sulfite:oxidized-thioredoxin oxidoreductase (3'-phosphoadenosine-5'-phosphosulfate -forming) (EC 1.8.4.8), encoded by CDD65325.1.

beta-Alanine metabolism
- beta-Alanine + NADH + 2 H+ ⇌ 3-Aminopropanal + H2O + NAD in the cytosol. 3-aminopropanal:NAD+ oxidoreductase (EC 1.2.1.-, 1.2.1.19, 1.2.1.3), encoded by CDD66400.1.

9-decynoate biosynthesis
- Decanoate + ATP + ACP → PPi + AMP + H+ + Decanoyl-ACP in the cytosol. acyl-[acyl-carrier-protein] synthetase  (n-C10:0) (EC 6.2.1.20), encoded by CDD65855.1 or CDD64512.1.

sedoheptulose bisphosphate bypass
- ATP + Sedoheptulose7-phosphate → ADP + H+ + Sedoheptulose 1,7-bisphosphate in the cytosol. ATP:Sedoheptulose 7-phosphate 1-phosphotransferase (EC 2.7.1.11), encoded by CDD65977.1 or CDD63271.1.

methylerythritol phosphate pathway I
- Oxidized-flavodoxins + H2O + 1-Hydroxy-2-methyl-2-butenyl 4-diphosphate ⇌ Reduced-flavodoxins + 2 H+ + 2-C-methyl-D-erythritol2-4-cyclodiphosphate in the cytosol. rxn43581_c0 (EC 1.17.7.3), encoded by CDD65713.1.

glycogen degradation I
- Phosphate + Maltotetraose → Glucose-1-phosphate + Amylotriose in the cytosol. maltodextrin phosphorylase (EC 2.4.1.1), encoded by CDD64603.1 or CDD63535.1.

Tryptophan metabolism
- 2-Amino-3-carboxymuconate semialdehyde → Quinolinate + H2O in the cytosol. rxn02989, no gene assigned.

L-lysine degradation VII
- H2O2 + 2-Oxo-6-aminocaproate → 5-Aminopentanoate + H2O + CO2 in the cytosol. RXN-8243, no gene assigned.

enterobacterial common antigen biosynthesis
- UDP-N-acetylglucosamine + Undecaprenylphosphate → UMP + Undecaprenyl diphospho N-acetyl-glucosamine in the cytosol. UDP-N-acetyl-D-glucosamine:undecaprenyl-phosphate N-acetyl-D-glucosamine phosphotransferase (EC 2.7.8.33), no gene assigned.

trehalose biosynthesis I
- UDP + Trehalose 6-phosphate → UDP-glucose + D-glucose-6-phosphate in the cytosol. UDPglucose:D-glucose-6-phosphate 1-alpha-D-glucosyltransferase (EC 2.4.1.15), no gene assigned.

pyridoxal 5'-phosphate biosynthesis II
- L-Glutamine + ribose-5-phosphate + Glyceraldehyde3-phosphate → 3 H2O + Phosphate + Pyridoxal phosphate + L-Glutamate + H+ in the cytosol. pyridoxal 5'-phosphate synthase (glutamine hydrolyzing) (EC 4.3.3.6), no gene assigned.

mixed acid fermentation
- Phosphate + Oxaloacetate → Phosphoenolpyruvate + H2CO3 in the cytosol. phosphate:oxaloacetate carboxy-lyase (phosphorylating) (EC 4.1.1.31), no gene assigned.

2-aminoethylphosphonate degradation III
- O2 + 2-Oxoglutarate + Ciliatine → 1-Hydroxy-2-aminoethylphosphonate + CO2 + Succinate in the cytosol. (2-aminoethyl)phosphonate,2-oxoglutarate:oxygen oxidoreductase (1-hydroxylating) (EC 1.14.11.46), no gene assigned.
- O2 + 1-Hydroxy-2-aminoethylphosphonate → Phosphate + Glycine + 2 H+ in the cytosol. 2-amino-1-hydroxyethylphosphonate:oxygen 1-oxidoreductase (glycine-forming) (EC 1.13.11.78), no gene assigned.